# Cardiolipin Biosynthesis CL(18:0/16:1(9Z)/18:0/16:1(9Z)) (SMP0093447, PW094468)

Organism: Rattus norvegicus
Category: Metabolic

## Steps
1. NADH + Dihydroxyacetone phosphate + Hydrogen Ion => NAD + Glycerol 3-phosphate; catalysed by Glycerol-3-phosphate dehydrogenase [NAD(+)], cytoplasmic (Gpd1l)
2. Stearoyl-CoA + Glycerol 3-phosphate => Coenzyme A + LPA(18:0/0:0); catalysed by Glycerol-3-phosphate acyltransferase 2, mitochondrial (Gpat2)
3. LPA(18:0/0:0) + Palmitoleyl-CoA => Coenzyme A + PA(18:0/16:1(9Z)); catalysed by 1-acylglycerol-3-phosphate O-acyltransferase 1
4. Transport: PA(18:0/16:1(9Z)) [Mitochondrial Outer Membrane] => PA(18:0/16:1(9Z)) [Mitochondrial Inner Membrane]
5. Cytidine triphosphate + PA(18:0/16:1(9Z)) => Pyrophosphate + CDP-DG(18:0/16:1(9Z)); catalysed by Phosphatidate cytidylyltransferase (Cds2); EC 2.7.7.41
6. CDP-DG(18:0/16:1(9Z)) + Glycerol 3-phosphate => Cytidine monophosphate + PGP(18:0/16:1(9Z)); catalysed by CDP-diacylglycerol--glycerol-3-phosphate 3-phosphatidyltransferase (Pgs1); EC 2.7.8.5
7. Water + PGP(18:0/16:1(9Z)) => PG(18:0/16:1(9Z)) + Phosphate; catalysed by Phosphatidylglycerophosphatase and protein-tyrosine phosphatase 1 (Ptpmt1)
8. PG(18:0/16:1(9Z)) + CDP-DG(18:0/16:1(9Z)) => Cytidine monophosphate + CL(18:0/16:1(9Z)/18:0/16:1(9Z)); catalysed by Cardiolipin synthase (CMP-forming) (Crls1)

## Linked pathways
Glycolysis via Dihydroxyacetone phosphate

## Proteins
Phosphatidate cytidylyltransferase (Cds2, G3V8W2); Phosphatidylglycerophosphatase and protein-tyrosine phosphatase 1 (Ptpmt1, G3V7B6); CDP-diacylglycerol--glycerol-3-phosphate 3-phosphatidyltransferase (Pgs1, D4A5W8); Cardiolipin synthase (CMP-forming) (Crls1, Q5U2V5); Glycerol-3-phosphate dehydrogenase [NAD(+)] (Gpd1l, D3ZAP9); Glycerol-3-phosphate acyltransferase 2, mitochondrial (Gpat2, D3ZI76); 1-acylglycerol-3-phosphate O-acyltransferase 1

## Metabolites
CDP-DG(18:0/16:1(9Z)); CL(18:0/16:1(9Z)/18:0/16:1(9Z)); Coenzyme A; Cytidine monophosphate; Cytidine triphosphate; Dihydroxyacetone phosphate; Glycerol 3-phosphate; Hydrogen Ion; LPA(18:0/0:0); NAD; NADH; PA(18:0/16:1(9Z)); PG(18:0/16:1(9Z)); PGP(18:0/16:1(9Z)); Palmitoleyl-CoA; Phosphate; Pyrophosphate; Stearoyl-CoA; Water

## Summary
Cardiolipin (CL) is an important component of the inner mitochondrial membrane where it constitutes about 20% of the total lipid composition. It is essential for the optimal function of numerous enzymes that are involved in mitochondrial energy metabolism (Wikipedia). Cardiolipin biosynthesis occurs mainly in the mitochondria, but there also exists an alternative synthesis route for CDP-diacylglycerol that takes place in the endoplasmic reticulum. This second route may supplement this pathway. All membrane-localized enzymes are coloured dark green in the image. First, dihydroxyacetone phosphate (or glycerone phosphate) from glycolysis is used by the cytosolic enzyme glycerol-3-phosphate dehydrogenase [NAD(+)] to synthesize sn-glycerol 3-phosphate. Second, the mitochondrial outer membrane enzyme glycerol-3-phosphate acyltransferase esterifies an acyl-group to the sn-1 position of sn-glycerol 3-phosphate to form 1-acyl-sn-glycerol 3-phosphate (lysophosphatidic acid or LPA). Third, the enzyme 1-acyl-sn-glycerol-3-phosphate acyltransferase converts LPA into phosphatidic acid (PA or 1,2-diacyl-sn-glycerol 3-phosphate) by esterifying an acyl-group to the sn-2 position of the glycerol backbone. PA is then transferred to the inner mitochondrial membrane to continue cardiolipin synthesis. Fourth, magnesium-dependent phosphatidate cytidylyltransferase catalyzes the conversion of PA into CDP-diacylglycerol. Fifth, CDP-diacylglycerol--glycerol-3-phosphate 3-phosphatidyltransferase synthesizes phosphatidylglycerophosphate (PGP). Sixth, phosphatidylglycerophosphatase and protein-tyrosine phosphatase dephosphorylates PGP to form phosphatidylglycerol (PG). Last, cardiolipin synthase catalyzes the synthesis of cardiolipin by transferring a phosphatidyl group from a second CDP-diacylglycerol to PG. It requires a divalent metal cation cofactor.